Arnold2014_WT_cold_Loopless_Rmin (HAHerrmann/FluxSamplingCol0Fum2): photorespiration
Organism: Arabidopsis thaliana
11 reactions and 29 genes.

- Ribulose 1,5-bisphosphate + O2, oxygen → 2-Phosphoglycolate + 3-Phosphoglycerate + 2 H+, proton in the chloroplast. RuBisCO (EC 4.1.1.39), encoded by 8*(rbcL [ATCG00490]) and 8*(RBCS1B [AT5G38430] or RBCS2B [AT5G38420] or RBCS1A [AT1G67090] or RBCS3B [AT5G38410]).
- 2-Phosphoglycolate + H2O, water → Glycolate + Orthophosphate in the chloroplast. PGCA phosphorylase (EC 3.1.3.18), encoded by PGLP1 [AT5G36700] or AT5G36790 or PGLP2 [AT5G47760].
- 2 Hydrogen peroxide → O2, oxygen + 2 H2O, water in the peroxisome. Catalase (EC 1.11.1.6), encoded by 4*(CAT3 [AT1G20620] or CAT1 [AT1G20630] or CAT2 [AT4G35090]). Closed in the default model.
- O2, oxygen + Glycolate → Glyoxylate + Hydrogen peroxide in the peroxisome. GCA oxidase (EC 1.1.3.15), encoded by GOX1 [AT3G14420] or GOX2 [AT3G14415] or HAOX2 [AT3G14150] or GOX3 [AT4G18360]. Closed in the default model.
- Malate + Nicotinamide adenine dinucleotide ⇌ Nicotinamide adenine dinucleotide - reduced + Oxaloacetate + H+, proton in the peroxisome. Mal dehydrogenase (EC 1.1.1.37), encoded by PMDH1 [AT2G22780] or PMDH2 [AT5G09660].
- Hydroxypyruvate + Nicotinamide adenine dinucleotide - reduced + H+, proton → Nicotinamide adenine dinucleotide + Glycerate in the peroxisome. GCEA dehydrogenase (EC 1.1.1.29), encoded by HPR [AT1G68010].
- Adenosine triphosphate + Glycerate → 3-Phosphoglycerate + H+, proton + Adenosine diphosphate in the chloroplast. GCEA kinase (EC 2.7.1.31), encoded by AT1G80380. Closed in the default model.
- Glycine + H+, proton + Lipoylprotein → Aminomethyldihydrolipoylprotein + CO2, carbon dioxide in the mitochondrion. Gly dehydrogenase (EC 1.4.4.2), encoded by 2*(GLDP1 [AT4G33010] or GLDP2 [AT2G26080]).
- 5,6,7,8-Tetrahydrofolate + Aminomethyldihydrolipoylprotein → Dihydrolipolprotein + 5,10-Methylenetetrahydrofolate + Ammonia in the mitochondrion. Aminomethyltransferase (EC 2.1.2.10), encoded by AT1G11860.
- Dihydrolipolprotein + Nicotinamide adenine dinucleotide → Nicotinamide adenine dinucleotide - reduced + H+, proton + Lipoylprotein in the mitochondrion. DHL dehydrogenase (EC 1.8.1.4), encoded by 2*(mtLPD1 [AT1G48030] or mtLPD2 [AT3G17240]).
- Glycine + 5,10-Methylenetetrahydrofolate + H2O, water ⇌ 5,6,7,8-Tetrahydrofolate + Serine in the mitochondrion. Gly hydroxymethyltransferase (EC 2.1.2.1), encoded by 4*(SHM1 [AT4G37930] or SHM2 [AT5G26780]).